A KEGG organism pathway
Organism: Pseudomonas aeruginosa PA1 (Prokaryotes > Bacteria > other Gammaproteobacteria > Pseudomonas)
The steps and any description are KEGG's general ones. This genome's genes are matched to them by orthology.

## Reactions
- L-Methionine => S-Adenosyl-L-methionine. Orthophosphate + Diphosphate + S-Adenosyl-L-methionine <=> ATP + L-Methionine + H2O (R00177, EC 2.5.1.6). Catalysed by S-adenosylmethionine synthetase: PA1S_02760.
- cis-beta-D-Glucosyl-2-hydroxycinnamate => cis-2-Hydroxycinnamate. cis-beta-D-Glucosyl-2-hydroxycinnamate + H2O <=> cis-2-Hydroxycinnamate + D-Glucose (R04998, EC 3.2.1.21). Catalysed by beta-glucosidase: PA1S_17375.
- 3-Dehydroshikimate => 3,5-Dehydroshikimate. 3-Dehydroshikimate + NADP+ <=> 3,5-Dehydroshikimate + NADPH + H+ (R12885, EC 1.1.1.25). Catalysed by shikimate dehydrogenase: aroE (PA1S_00125).

This pathway is Biosynthesis of various plant secondary metabolites - Pseudomonas aeruginosa PA1.
KEGG pathway paep00999
Class: Metabolism > Biosynthesis of other secondary metabolites
